Transport, Peroxisomal in Yarrowia lipolytica CLIB122
Subsystem of Model Exported from COBRA Toolbox (Ampholyt/ppa-yli-comparison), a genome-scale metabolic model of Yarrowia lipolytica CLIB122. It holds 3 reactions.

- Decanedioate [cytoplasm] -> Decanedioate [peroxisome]. Decanedioate peroxisomal transport, no gene assigned.
- Dodecanedioate [cytoplasm] -> Dodecanedioate [peroxisome]. Dodecanedioate peroxisomal transport, no gene assigned.
- Hexadecanedioate [cytoplasm] -> DHexadecanedioate [peroxisome]. Hexadecanedioate peroxisomal transport, no gene assigned.